Phenylalanine metabolism in Lactiplantibacillus plantarum
Subsystem of Lactobacillus plantarum strain LZ227 (Tjmoutinho/Lactobacillus), a genome-scale metabolic model of Lactiplantibacillus plantarum. It holds 3 reactions and 4 genes.
The model file names no subsystems; reactions are grouped by the subsystem or pathway that their identifiers have in BiGG, VMH, KEGG or MetaCyc, so a group may be only a fragment of its pathway.

1. 2-phenylacetamide amidohydrolase, EC 3.5.1.4
   H2O + H+ + 2-Phenylacetamide <-> NH3 + PACT  (cytosol)
   Genes: 1590_._266_._peg_._2071

2. acetaldehyde:NAD+ oxidoreductase (CoA-acetylating), EC 1.2.1.10
   NAD + CoA + Acetaldehyde <-> NADH + Acetyl-CoA + H+  (cytosol)
   Genes: 1590_._266_._peg_._2146 or 1590_._266_._peg_._2481

3. L-Phenylalanine:2-oxoglutarate aminotransferase, EC 2.6.1.1, 2.6.1.5, 2.6.1.57
   2-Oxoglutarate + L-Phenylalanine <-> L-Glutamate + Phenylpyruvate  (cytosol)
   Genes: 1590_._266_._peg_._227

Genes: 1590_._266_._peg_._2071, 1590_._266_._peg_._2146, 1590_._266_._peg_._2481, 1590_._266_._peg_._227